Clostridium_innocuum_HFG2 (aitorres2/Analysis-of-Metabolic-Interactions-in-a-Synthetic-Consortium-Including-Butyrogenic-Gut-Microbes): adenine salvage
Organism: [Clostridium] innocuum
10 reactions and 5 genes.

reaction | equation | compartment | EC | gene rule | PMID
Adenine aminohydrolase | H2O + H+ + Adenine => NH3 + HYXN | cytosol | 3.5.4.2 | contig_53_273539_271794 or contig_56_20149_18449 | -
IMP:diphosphate phospho-D-ribosyltransferase | PRPP + HYXN => PPi + H+ + IMP | cytosol | 2.4.2.8 | contig_43_86851_86321 | -
AMP:diphosphate phospho-D-ribosyltransferase | PRPP + Adenine => PPi + H+ + AMP | cytosol | 2.4.2.7 | contig_3_45590_46099 or contig_43_86851_86321 | -
GMP:diphosphate 5-phospho-alpha-D-ribosyltransferase | PRPP + Guanine => PPi + H+ + GMP | cytosol | 2.4.2.7 | contig_3_45590_46099 or contig_43_86851_86321 or contig_5_11028_11594 | -
XMP:pyrophosphate phosphoribosyltransferase | PRPP + XAN => PPi + H+ + XMP | cytosol | 2.4.2.8 | contig_43_86851_86321 or contig_5_11028_11594 | -
1-(5'-Phosphoribosyl)-5-amino-4-imidazolecarboxamide:pyrophosphate phosphoribosyltransferase | PRPP + 5-Amino-4-imidazolecarboxyamide => PPi + H+ + AICAR | cytosol | 2.4.2.7 | contig_3_45590_46099 | -
adenine phosphoribosyltransferase | PPi + H+ + AICAR <=> PRPP + C04051 | cytosol | 2.4.2.7 | contig_3_45590_46099 | -
6-thioinosine 5'-monophosphate:diphosphate phospho-D-ribosyltransferase | PRPP + Mercaptopurine <=> PPi + 6-Thioinosine 5'-monophosphate | cytosol | 2.4.2.8 | contig_43_86851_86321 | -
6-methylthiopurine 5'-monophosphate ribonucleotide:diphosphate phospho-D-ribosyltransferase | PRPP + 6-Methylmercaptopurine => PPi + 6-Methylthioinosine-5'-monophosphate | cytosol | 2.4.2.8 | contig_43_86851_86321 | -
6-thioguanosine monophosphate:diphosphate phospho-D-ribosyltransferase | PRPP + Thioguanine <=> PPi + 6-Thioguanosine monophosphate | cytosol | 2.4.2.8 | contig_43_86851_86321 | -

Genes: contig_3_45590_46099, contig_43_86851_86321, contig_5_11028_11594, contig_53_273539_271794, contig_56_20149_18449